ModelinRefCondition_dtmp (SystemsBioinformatics/cbmpy): Methylglyoxal Metabolism
Organism: an organism or community that the file does not name
3 reactions.
The model file names no subsystems; reactions are grouped by the subsystem or pathway that their identifiers have in BiGG, VMH, KEGG or MetaCyc, so a group may be only a fragment of its pathway.

- Dihydroxyacetone phosphate => Phosphate + Methylglyoxal in the cytosol. methylglyoxal synthase (EC 4.2.3.3), no gene assigned.
- Reduced glutathione + Methylglyoxal <=> (R)-S-Lactoylglutathione in the cytosol. lactoylglutathione lyase (EC 4.4.1.5), no gene assigned.
- H2O + (R)-S-Lactoylglutathione => H+ + Reduced glutathione + D-Lactate in the cytosol. hydroxyacylglutathione hydrolase (EC 3.1.2.6), no gene assigned.